AGORA2 Stenotrophomonas maltophilia RR 10: N-glycan degradation
Organism: Stenotrophomonas maltophilia RR 10
8 reactions and 14 genes.

- N4-(Acetyl-Beta-D-Glucosaminyl)Asparagine + Water <-> N-acetyl-D-glucosamine + L-asparagine in the cytosol. 1-beta-Aspartyl-N-acetyl-D-glucosaminylamine L-asparaginohydrolase, encoded by WP_029379745.1.
- alpha-L-Fucoside + Water <-> L-fucose + alcohol in the cytosol. alpha-L-fucoside fucohydrolase, encoded by WP_010485713.1.
- CMP-N-acetyl-beta-neuraminate(2-) + alpha-N-acetylneuraminosyl-(2->3)-beta-D-galactosyl-(1->4)-beta-D-glucosylceramide(1-) <-> CMP + GD3 + proton in the cytosol. CMP-N-acetylneuraminate:alpha-N-acetylneuraminyl-2,3-beta-D-galactoside alpha-2,8-N-acetylneuraminyltransferase, encoded by WP_019338621.1 or STMAL_RS0119040.
- alpha-N-Acetylneuraminyl-2,3-beta-D-galactosyl-R + CMP-N-acetyl-beta-neuraminate(2-) <-> alpha-N-Acetylneuraminyl-2,8-alpha-N-acetylneuraminyl-2,3-beta-D- galactosyl-R + CMP + proton in the cytosol. CMP-N-acetylneuraminate:alpha-N-acetylneuraminyl-2,3-beta-D-galactoside alpha-2,8-N-acetylneuraminyltransferase, encoded by STMAL_RS0119040 or WP_019338621.1.
- N-acetylneuraminate + GT1b <-> GQ1 + Water in the cytosol. Acylneuraminyl hydrolase, encoded by STMAL_RS22700 or WP_019336359.1 or STMAL_RS0111420 or STMAL_RS0100790.
- N-acetylneuraminate + D-galactosyl-N-acylsphingosine + proton <-> N-Acetylneuraminyl-Galactosylceramide + Water in the cytosol. Acylneuraminyl hydrolase, encoded by STMAL_RS22700 or WP_019336359.1 or STMAL_RS0111420 or STMAL_RS0100790.
- D-galactopyranose 1-phosphate + Water <-> L-Galactose + hydrogenphosphate in the cytosol. beta-L-galactose-1-phosphate phosphohydrolase, encoded by WP_010481547.1.
- D-Fuconate <-> 2-Dehydro-3-deoxy-D-fuconate + Water in the cytosol. D-Fuconate hydro-lyase, encoded by WP_019337049.1 or STMAL_RS0106605 or STMAL_RS0110415 or STMAL_RS0120815 or WP_019337435.1.

Genes: WP_029379745.1, WP_010485713.1, WP_019338621.1, STMAL_RS0119040, STMAL_RS22700, WP_019336359.1, STMAL_RS0111420, STMAL_RS0100790, WP_010481547.1, WP_019337049.1, STMAL_RS0106605, STMAL_RS0110415, STMAL_RS0120815, WP_019337435.1